One subsystem of BiGGr 562_46737, a genome-scale metabolic model of Escherichia coli (genome 562.46737): 5 reactions and 4 genes.
The model file names no subsystems; reactions are grouped by the subsystem or pathway that their identifiers have in BiGG, VMH, KEGG or MetaCyc, so a group may be only a fragment of its pathway.

1. glycerate kinase, EC 2.7.1.31
   ATP(4-) + D-glycerate → 3-phosphonato-D-glycerate(3-) + ADP(3-) + hydron  (cytosol)
   Genes: BNDDDPBB_04119
   Rhea 23516

2. glyoxalate carboligase, EC 4.1.1.47
   2 glyoxylate + hydron → 2-hydroxy-3-oxopropanoate + CO2  (cytosol)
   Genes: BNDDDPBB_04126
   Rhea 10136

3. Glycolate dehydrogenase (NAD), EC 1.1.1.26, 1.1.1.29, 1.1.1.79
   glyoxylate + hydron + NADH(2-) → glycolate + NAD(1-)  (cytosol)
   Genes: BNDDDPBB_00239 or BNDDDPBB_03302
   Rhea 18229

4. Glycolate dehydrogenase (NADP), EC 1.1.1.79
   glyoxylate + hydron + NADPH(4-) → glycolate + NADP(3-)  (cytosol)
   Genes: BNDDDPBB_03302 or BNDDDPBB_00239
   Rhea 10992

5. Dehydroglycine Hydratase
   dehydroglycinate + H2O + hydron → glyoxylate + ammonium  (cytosol)
   Genes: none (spontaneous)
   Rhea 33347

Genes: BNDDDPBB_04126, BNDDDPBB_00239, BNDDDPBB_03302, BNDDDPBB_04119

Subsystem: Glyoxylate Metabolism